# Cardiolipin Biosynthesis CL(18:1(11Z)/18:1(11Z)/22:5(7Z,10Z,13Z,16Z,19Z)/18:1(9Z)) (SMP0078788, PW079804)

Organism: Bos taurus
Category: Metabolite Pathway / Metabolic
Propagated by homology from SMP0028590

## Summary
Cardiolipin (CL) is an important component of the inner mitochondrial membrane where it constitutes about 20% of the total lipid composition. It is essential for the optimal function of numerous enzymes that are involved in mitochondrial energy metabolism. (Wikipedia) Cardiolipin biosynthesis occurs mainly in the mitochondria, but there also exists an alternative synthesis route for CDP-diacylglycerol that takes place in the endoplasmic reticulum. This second route may supplement this pathway. All membrane-localized enzymes are coloured dark green in the image. First, dihydroxyacetone phosphate (or glycerone phosphate) from glycolysis is used by the cytosolic enzyme glycerol-3-phosphate dehydrogenase [NAD(+)] to synthesize sn-glycerol 3-phosphate. Second, the mitochondrial outer membrane enzyme glycerol-3-phosphate acyltransferase esterifies an acyl-group to the sn-1 position of sn-glycerol 3-phosphate to form 1-acyl-sn-glycerol 3-phosphate (lysophosphatidic acid or LPA). Third, the enzyme 1-acyl-sn-glycerol-3-phosphate acyltransferase converts LPA into phosphatidic acid (PA or 1,2-diacyl-sn-glycerol 3-phosphate) by esterifying an acyl-group to the sn-2 position of the glycerol backbone. PA is then transferred to the inner mitochondrial membrane to continue cardiolipin synthesis. Fourth, magnesium-dependent phosphatidate cytidylyltransferase catalyzes the conversion of PA into CDP-diacylglycerol. Fifth, CDP-diacylglycerol--glycerol-3-phosphate 3-phosphatidyltransferase synthesizes phosphatidylglycerophosphate (PGP). Sixth, phosphatidylglycerophosphatase and protein-tyrosine phosphatase dephosphorylates PGP to form phosphatidylglycerol (PG). Last, cardiolipin synthase catalyzes the synthesis of cardiolipin by transferring a phosphatidyl group from a second CDP-diacylglycerol to PG. It requires a divalent metal cation cofactor.

## Steps
1. NADH + Dihydroxyacetone phosphate + Hydrogen Ion => NAD + Glycerol 3-phosphate; enzyme: Glycerol-3-phosphate dehydrogenase [NAD(+)], cytoplasmic (GPD1)
2. Glycerol 3-phosphate + cis-Vaccenoyl-CoA => Coenzyme A + LPA(18:1(11Z)/0:0); enzyme: Dihydroxyacetone phosphate acyltransferase (GNPAT)
3. LPA(18:1(11Z)/0:0) + cis-Vaccenoyl-CoA => Coenzyme A + PA(18:1(11Z)/18:1(11Z)); enzyme: 1-acyl-sn-glycerol-3-phosphate acyltransferase delta (AGPAT4)
4. Transport: PA(18:1(11Z)/18:1(11Z)) [Mitochondrial Outer Membrane] => PA(18:1(11Z)/18:1(11Z)) [Mitochondrial Inner Membrane]
5. Cytidine triphosphate + PA(18:1(11Z)/18:1(11Z)) => Pyrophosphate + CDP-DG(18:1(11Z)/18:1(11Z)); enzyme: Phosphatidate cytidylyltransferase 2 (CDS2); EC 2.7.7.41
6. CDP-DG(18:1(11Z)/18:1(11Z)) + Glycerol 3-phosphate => Cytidine monophosphate + PGP(18:1(11Z)/18:1(11Z)); enzyme: CDP-diacylglycerol--glycerol-3-phosphate 3-phosphatidyltransferase, mitochondrial (PGS1); EC 2.7.8.5
7. Water + PGP(18:1(11Z)/18:1(11Z)) => Phosphate + PG(18:1(11Z)/18:1(11Z)); enzyme: Protein tyrosine phosphatase, mitochondrial 1 (PTPMT1)
8. CDP-DG(22:5(7Z,10Z,13Z,16Z,19Z)/18:1(9Z)) + PG(18:1(11Z)/18:1(11Z)) => CL(18:1(11Z)/18:1(11Z)/22:5(7Z,10Z,13Z,16Z,19Z)/18:1(9Z)) + Cytidine monophosphate; enzyme: CRLS1 protein (CRLS1)

## Linked pathways
Glycolysis via Dihydroxyacetone phosphate

## Proteins
Glycerol-3-phosphate dehydrogenase [NAD(+)], cytoplasmic (GPD1, Q5EA88); Phosphatidate cytidylyltransferase 2 (CDS2, A0JNC1); Dihydroxyacetone phosphate acyltransferase (GNPAT, A4IF87); CDP-diacylglycerol--glycerol-3-phosphate 3-phosphatidyltransferase, mitochondrial (PGS1, Q2KJ28); CRLS1 protein (CRLS1, A5PJS7); Protein tyrosine phosphatase, mitochondrial 1 (PTPMT1, Q2NKZ7); 1-acyl-sn-glycerol-3-phosphate acyltransferase delta (AGPAT4, Q5E9R2)

## Metabolites
CDP-DG(18:1(11Z)/18:1(11Z)); CDP-DG(22:5(7Z,10Z,13Z,16Z,19Z)/18:1(9Z)); CL(18:1(11Z)/18:1(11Z)/22:5(7Z,10Z,13Z,16Z,19Z)/18:1(9Z)); Coenzyme A; Cytidine monophosphate; Cytidine triphosphate; Dihydroxyacetone phosphate; Glycerol 3-phosphate; Hydrogen Ion; LPA(18:1(11Z)/0:0); NAD; NADH; PA(18:1(11Z)/18:1(11Z)); PG(18:1(11Z)/18:1(11Z)); PGP(18:1(11Z)/18:1(11Z)); Phosphate; Pyrophosphate; Water; cis-Vaccenoyl-CoA

## References
PMID 22409430, PMID 16305752, PMID 19393038